# Cyanoamino acid metabolism - Staphylococcus aureus subsp. aureus M013 (CA-MRSA)
KEGG pathway suu00460
Organism: Staphylococcus aureus subsp. aureus M013 (CA-MRSA) (Prokaryotes > Bacteria > Bacilli > Staphylococcus)
Genes are placed on KEGG's reference pathway by orthology. The organism may not use every step.
Only part of this genome's gene assignments is listed here.
Class: Metabolism > Metabolism of other amino acids

Reactions:
3-Cyano-L-alanine => gamma-Glutamyl-beta-cyanoalanine. 3-Cyano-L-alanine + L-Glutamate <=> gamma-Glutamyl-beta-cyanoalanine + H2O (R03970, EC 2.3.2.2). Catalysed by gamma-glutamyltranspeptidase / glutathione hydrolase: ggt (M013TW_0189).
3-Aminopropiononitrile => gamma-Glutamyl-beta-aminopropiononitrile. 3-Aminopropiononitrile + L-Glutamate <=> gamma-Glutamyl-beta-aminopropiononitrile + H2O (R03971, EC 2.3.2.2). Catalysed by gamma-glutamyltranspeptidase / glutathione hydrolase: ggt.
